AGORA2 Enterococcus faecalis DAPTO 512: Methionine and cysteine metabolism
Organism: Enterococcus faecalis DAPTO 512
19 reactions and 31 genes.

1. Methyltransferase (5MTHCYST), EC 2.1.1.-
   5 Methyltetrahydropteroyltri L glutamate + S-Adenosyl-L-homocysteine + proton <=> S-Adenosyl-L-methionine + Tetrahydropteroyltri L glutamate  (cytosol)
   Genes: WP_002389829.1

2. S-adenosyl-L-methionine:S-adenosyl-L-methionine 3-amino-3-carboxypropyltransferase (AMTH3A3CPT)
   3 S-Adenosyl-L-methionine <=> 3 5-Methylthioadenosine + 4 proton + Nicotianamine  (cytosol)
   Genes: WP_002355204.1 or HMPREF9492_RS12775

3. Adenosylhomocysteinase (AHC), EC 3.3.1.1
   S-Adenosyl-L-homocysteine + Water <=> Adenosine + L-homocysteine  (cytosol)
   Genes: WP_002368483.1 or HMPREF9492_RS08685

4. Cystathionine Beta-Synthase (CYSTS), EC 4.2.1.22
   L-homocysteine + L-serine => L-cystathionine + Water  (cytosol)
   Genes: 749489.3.1805_5.peg or 749489.3.647_8.peg

5. Cystathionine G-Lyase (CYSTGL), EC 4.4.1.1
   L-cystathionine + Water => 2-Oxobutanoate + L-cysteine + Ammonium  (cytosol)
   Genes: HMPREF9492_RS06885

6. O-succinylhomoserine lyase (elimination), reversible (SHSL4r), EC 4.2.99.9
   Water + O-Succinyl-L-homoserine <=> 2-Oxobutanoate + proton + Ammonium + Succinate  (cytosol)
   Genes: WP_002358342.1 or WP_002390700.1

7. O-succinylhomoserine lyase reversible (SHSL1r), EC 4.2.99.9
   L-cysteine + O-Succinyl-L-homoserine <=> L-cystathionine + proton + Succinate  (cytosol)
   Genes: WP_002390700.1 or WP_002358342.1

8. cystathionine b-lyase (CYSTL), EC 4.4.1.8
   L-cystathionine + Water => L-homocysteine + Ammonium + Pyruvate  (cytosol)
   Genes: 749489.3.839_18.peg

9. 3-sulfolactate bisulfite-lyase (SLBSL)
   3-Sulfolactate <=> proton + Pyruvate + Sulfite  (cytosol)
   Genes: HMPREF9492_RS04285 or WP_002369612.1

10. cysteine synthase (Thiosulfate) (CYSS3r), EC 2.5.1.47
   O-Acetyl-L-serine + Reduced thioredoxin + thiosulfate(2-) <=> Acetate + L-cysteine + proton + Sulfite + Oxidized thioredoxin  (cytosol)
   Genes: HMPREF9492_RS12775 or WP_002355204.1

11. Cysteine Desulfhydrase (CYSDS), EC 4.4.1.1
   L-cysteine + Water => Hydrogen sulfide + Ammonium + Pyruvate  (cytosol)
   Genes: HMPREF9492_RS06885 or (HMPREF9492_RS04185 or HMPREF9492_RS07905)

12. cysteine synthase (CYSS), EC 2.5.1.47
   O-Acetyl-L-serine + Hydrogen sulfide => Acetate + L-cysteine + proton  (cytosol)
   Genes: 749489.3.1805_5.peg or 749489.3.647_8.peg

13. L-methionine-S-oxide reductase, reversible (METSOXR1r), EC 1.8.4.13, 1.8.4.14
   L-Methionine Sulfoxide + Reduced thioredoxin <=> Water + L-methionine + Oxidized thioredoxin  (cytosol)
   Genes: HMPREF9492_RS13235

14. Methionine Adenosyltransferase (METAT), EC 2.5.1.6
   ATP + Water + L-methionine => S-Adenosyl-L-methionine + hydrogenphosphate + Diphosphate  (cytosol)
   Genes: HMPREF9492_RS10705

15. S-adenosylhomocysteine nucleosidase reversible (AHCYSNS_r), EC 3.2.2.9
   S-Adenosyl-L-homocysteine + Water <=> Adenine + S-Ribosyl-L-homocysteine  (cytosol)
   Genes: HMPREF9492_RS07115 and HMPREF9492_RS07115

16. S-ribosylhomocysteine cleavage enzyme (RHCCE), EC 4.4.1.21
   S-Ribosyl-L-homocysteine => 4,5-dihydroxy-2,3-pentanedione + L-homocysteine  (cytosol)
   Genes: HMPREF9492_RS10760 or WP_002357960.1

17. 3-Mercaptolactate:NAD+ Oxidoreductase (MCLOR), EC 1.1.1.27
   3-Mercaptolactate + Nicotinamide adenine dinucleotide <=> proton + 3-mercaptopyruvate + Nicotinamide adenine dinucleotide - reduced  (cytosol)
   Genes: WP_002358635.1 or HMPREF9492_RS04980 or HMPREF9492_RS17700 or WP_002356251.1

18. Serine acetyltransferase (EC 2.3.1.30) (SERATi)
   Acetyl-CoA + L-serine => O-Acetyl-L-serine + Coenzyme A  (cytosol)
   Genes: 749489.3.130_3.peg or 749489.3.2881_1.peg or 749489.3.46_2.peg

19. L-Serine Ammonia-Lyase Ec:4.3.1.17 (r0060)
   L-serine => Ammonium + Pyruvate  (cytosol)
   Genes: (HMPREF9492_RS18220 or HMPREF9492_RS07230) and (HMPREF9492_RS07225 or HMPREF9492_RS18225)